One subsystem of AGORA2 Enterococcus faecium UAA719, a genome-scale metabolic model of Enterococcus faecium UAA719, version 2.01: 15 reactions and 19 genes.

1. S-adenosylhomocysteine nucleosidase reversible, EC 3.2.2.9
   S-Adenosyl-L-homocysteine + H2O ⇌ Adenine + S-Ribosyl-L-homocysteine  (cytosol)
   Genes: SK7_RS13945 and SK7_RS13945

2. S-ribosylhomocysteine cleavage enzyme, EC 4.4.1.21
   S-Ribosyl-L-homocysteine → 4,5-dihydroxy-2,3-pentanedione + L-homocysteine  (cytosol)
   Genes: SK7_RS14260

3. Cystathionine Beta-Synthase, EC 4.2.1.22
   L-homocysteine + L-serine → L-cystathionine + H2O  (cytosol)
   Genes: 1157457.3.2353_8.peg or 1157457.3.700_5.peg

4. Cystathionine G-Lyase, EC 4.4.1.1
   L-cystathionine + H2O → 2-Oxobutanoate + L-cysteine + Ammonium  (cytosol)
   Genes: SK7_RS14255

5. O-succinylhomoserine lyase (elimination), reversible, EC 4.2.99.9
   H2O + O-Succinyl-L-homoserine ⇌ 2-Oxobutanoate + H+ + Ammonium + Succinate  (cytosol)
   Genes: SK7_RS17655

6. O-succinylhomoserine lyase reversible, EC 4.2.99.9
   L-cysteine + O-Succinyl-L-homoserine ⇌ L-cystathionine + H+ + Succinate  (cytosol)
   Genes: SK7_RS17655

7. Cysteine Desulfhydrase, EC 4.4.1.1
   L-cysteine + H2O → Hydrogen sulfide + Ammonium + Pyruvate  (cytosol)
   Genes: SK7_RS14255 or SK7_RS10070

8. cysteine synthase, EC 2.5.1.47
   O-Acetyl-L-serine + Hydrogen sulfide → Acetate + L-cysteine + H+  (cytosol)
   Genes: 1157457.3.2353_8.peg or 1157457.3.700_5.peg

9. cysteine synthase (Thiosulfate), EC 2.5.1.47
   O-Acetyl-L-serine + Reduced thioredoxin + thiosulfate(2-) ⇌ Acetate + L-cysteine + H+ + Sulfite + Oxidized thioredoxin  (cytosol)
   Genes: SK7_RS06330

10. O-Acetyl-L-homoserine succinate-lyase (adding cysteine), EC 2.5.1.48
   O-Acetyl-L-homoserine + L-cysteine → Acetate + L-cystathionine + H+  (cytosol)
   Genes: 1157457.3.1451.peg

11. L-methionine-S-oxide reductase, reversible, EC 1.8.4.13, 1.8.4.14
   L-Methionine Sulfoxide + Reduced thioredoxin ⇌ H2O + L-methionine + Oxidized thioredoxin  (cytosol)
   Genes: SK7_RS07240 or SK7_RS16085 or SK7_RS04935

12. Methionine Adenosyltransferase, EC 2.5.1.6
   ATP + H2O + L-methionine → S-Adenosyl-L-methionine + phosphate + Diphosphate  (cytosol)
   Genes: SK7_RS16915

13. 5 methyltetrahydropteroyltriglutamate homocysteine S methyltransferase, EC 2.1.1.14
   5 Methyltetrahydropteroyltri L glutamate + L-homocysteine → L-methionine + Tetrahydropteroyltri L glutamate  (cytosol)
   Genes: 1157457.3.2153_20.peg

14. Serine acetyltransferase (EC 2.3.1.30)
   Acetyl-CoA + L-serine → O-Acetyl-L-serine + CoA  (cytosol)
   Genes: 1157457.3.2346_3.peg or 1157457.3.2681_1.peg or 1157457.3.2703_2.peg

15. L-Serine Ammonia-Lyase Ec:4.3.1.17
   L-serine → Ammonium + Pyruvate  (cytosol)
   Genes: SK7_RS11265 and SK7_RS11260

Subsystem: Methionine and cysteine metabolism